Arginine and proline metabolism in Dechloromonas aromatica RCB
Subsystem of Dechloromonas_aromatica_RCB_SEED_model (elenagasl/regolith-fertilization-models), a genome-scale metabolic model of Dechloromonas aromatica RCB. It holds 24 reactions and 23 genes.
The model file names no subsystems; reactions are grouped by the subsystem or pathway that their identifiers have in BiGG, VMH, KEGG or MetaCyc, so a group may be only a fragment of its pathway.

1. ATP:L-glutamate 5-phosphotransferase (rxn00179_c0), EC 2.7.2.11
   ATP + L-Glutamate <=> ADP + L-Glutamyl 5-phosphate  (cytosol_0)
   Genes: fig|159087.6.peg.3453

2. L glutamate 5 semialdehyde NADP plus 5 oxidoreductase phosphorylating (rxn02373_c0), EC 1.2.1.41
   NADPH + H+ + L-Glutamyl 5-phosphate => NADP + Phosphate + L-Glutamate5-semialdehyde  (cytosol_0)
   Genes: fig|159087.6.peg.546

3. L-glutamate 5-semialdehyde dehydratase (spontaneous) (rxn02374_c0)
   L-Glutamate5-semialdehyde => H2O + H+ + 1-Pyrroline-5-carboxylate  (cytosol_0)
   Genes: unknown gene

4. L-Proline:NADP+ 5-oxidoreductase (rxn00931_c0), EC 1.5.1.2
   NADP + L-Proline <=> NADPH + 2 H+ + 1-Pyrroline-5-carboxylate  (cytosol_0)
   Genes: fig|159087.6.peg.3872

5. L-Proline:NAD+ 5-oxidoreductase (rxn00929_c0), EC 1.5.1.2
   NAD + L-Proline <=> NADH + 2 H+ + 1-Pyrroline-5-carboxylate  (cytosol_0)
   Genes: fig|159087.6.peg.3872

6. L-Ornithine:2-oxo-acid aminotransferase (rxn00467_c0), EC 2.6.1.13
   L-Glutamate5-semialdehyde + L-Glutamate => Ornithine + 2-Oxoglutarate  (cytosol_0)
   Genes: unknown gene

7. N2-Acetyl-L-ornithine:L-glutamate N-acetyltransferase (rxn01636_c0), EC 2.3.1.35
   L-Glutamate + N-Acetylornithine <=> Ornithine + N-Acetyl-L-glutamate  (cytosol_0)
   Genes: fig|159087.6.peg.3467

8. L ornithine carboxy lyase putrescine forming (rxn00470_c0), EC 4.1.1.17
   Ornithine + H+ => CO2 + Putrescine  (cytosol_0)
   Genes: fig|159087.6.peg.585 or (fig|159087.6.peg.2428 or fig|159087.6.peg.1627 or fig|159087.6.peg.209)

9. L ornithine ammonia lyase cyclizing L proline forming (rxn00471_c0), EC 4.3.1.12
   Ornithine => NH3 + L-Proline  (cytosol_0)
   Genes: fig|159087.6.peg.3347

10. L Arginine 4 aminobutanoate amidinotransferase (rxn01461_c0), EC 2.1.4.1
   L-Arginine + GABA <=> Ornithine + 4-Guanidinobutanoate  (cytosol_0)
   Genes: fig|159087.6.peg.2054

11. Carbamoyl-phosphate:L-ornithine carbamoyltransferase (rxn01019_c0), EC 2.1.3.3
   Ornithine + Carbamoylphosphate => Phosphate + H+ + Citrulline  (cytosol_0)
   Genes: fig|159087.6.peg.3012

12. Acetyl-CoA:L-glutamate N-acetyltransferase (rxn00192_c0), EC 2.3.1.1
   Acetyl-CoA + L-Glutamate => CoA + H+ + N-Acetyl-L-glutamate  (cytosol_0)
   Genes: fig|159087.6.peg.3566 or fig|159087.6.peg.3467

13. Creatinine iminohydrolase (rxn02090_c0), EC 3.5.4.1, 3.5.4.21
   H2O + H+ + Creatinine <=> NH3 + N-Methylhydantoin  (cytosol_0)
   Genes: fig|159087.6.peg.3718

14. 1-Pyrroline-4-hydroxy-2-carboxylate aminohydrolase (decyclizing) (rxn01635_c0), EC 3.5.4.22
   NH3 + 2,5-Dioxopentanoate => H2O + H+ + 1-Pyrroline-4-hydroxy-2-carboxylate  (cytosol_0)
   Genes: fig|159087.6.peg.613

15. gamma-glutamyl-gamma aminobutyric acid dehydrogenase (rxn05127_c0), EC 1.2.1.-
   H2O + NADP + gamma-glutamyl-gamma-butyraldehyde => NADPH + 2 H+ + gamma-Glutamyl-GABA  (cytosol_0)
   Genes: fig|159087.6.peg.863

16. L arginine carboxy lyase agmatine forming (rxn00405_c0), EC 4.1.1.19
   L-Arginine + H+ => CO2 + Agmatine  (cytosol_0)
   Genes: fig|159087.6.peg.585

17. L-Arginine amidinohydrolase (rxn00394_c0), EC 3.5.3.1
   H2O + L-Arginine => Ornithine + Urea  (cytosol_0)
   Genes: fig|159087.6.peg.2462

18. Urea:carbon-dioxide ligase (ADP-forming) (rxn00560_c0), EC 6.3.4.6
   ATP + Urea + H2CO3 => ADP + Phosphate + H+ + Allophanate  (cytosol_0)
   Genes: fig|159087.6.peg.75

19. Urea-1-carboxylate amidohydrolase (rxn00002_c0), EC 3.5.1.54
   H2O + 3 H+ + Allophanate => 2 CO2 + 2 NH3  (cytosol_0)
   Genes: fig|159087.6.peg.76

20. carbamoyl-phosphate:N2-acetyl-L-ornithine carbamoyltransferase (rxn05012_c0), EC 2.1.3.9
   Carbamoylphosphate + N-Acetylornithine => Phosphate + H+ + N-Acetyl-L-citrulline  (cytosol_0)
   Genes: fig|159087.6.peg.3573 or fig|159087.6.peg.3609

21. 4-Aminobutyraldehyde:NAD+ oxidoreductase (rxn01459_c0), EC 1.2.1.3
   H2O + NADP + 4-Aminobutanal => NADPH + 2 H+ + GABA  (cytosol_0)
   Genes: fig|159087.6.peg.681 or fig|159087.6.peg.1007

22. 4-aminobutanal:NAD+ 1-oxidoreductase (rxn01851_c0), EC 1.2.1.-, 1.2.1.19, 1.2.1.3
   H2O + NAD + 4-Aminobutanal => NADH + 2 H+ + GABA  (cytosol_0)
   Genes: (fig|159087.6.peg.1007 or fig|159087.6.peg.681) or fig|159087.6.peg.863

23. rxn05126 (rxn05126_c0), EC 1.2.1.-
   H2O + NAD + gamma-glutamyl-gamma-butyraldehyde => NADH + 2 H+ + gamma-Glutamyl-GABA  (cytosol_0)
   Genes: fig|159087.6.peg.863

24. N acetyl L glutamate 5 semialdehyde NADP plus 5 oxidoreductase phosphrylating (rxn02465_c0), EC 1.2.1.38
   NADPH + H+ + n-acetylglutamyl-phosphate => NADP + Phosphate + 2-Acetamido-5-oxopentanoate  (cytosol_0)
   Genes: fig|159087.6.peg.1851

Genes: fig|159087.6.peg.3453, fig|159087.6.peg.3566, fig|159087.6.peg.3467, fig|159087.6.peg.3718, fig|159087.6.peg.585, fig|159087.6.peg.2428, fig|159087.6.peg.1627, fig|159087.6.peg.209, fig|159087.6.peg.613, fig|159087.6.peg.863, fig|159087.6.peg.3347, fig|159087.6.peg.2462, fig|159087.6.peg.3872, fig|159087.6.peg.3573, fig|159087.6.peg.3609, fig|159087.6.peg.2054, fig|159087.6.peg.681, fig|159087.6.peg.1007, fig|159087.6.peg.546, fig|159087.6.peg.1851, fig|159087.6.peg.76, fig|159087.6.peg.3012, fig|159087.6.peg.75